A KEGG organism pathway
Organism: Francisella tularensis subsp. holarctica FSC200 (Prokaryotes > Bacteria > other Gammaproteobacteria > Francisella)
Projected from a reference pathway through KEGG orthologs, so not all of it need apply to this organism.

Reactions
- [Dihydrolipoyllysine-residue succinyltransferase] S-glutaryldihydrolipoyllysine => Glutaryl-CoA. Glutaryl-CoA + Enzyme N6-(dihydrolipoyl)lysine <=> CoA + [Dihydrolipoyllysine-residue succinyltransferase] S-glutaryldihydrolipoyllysine (R02571, EC 2.3.1.61). Catalysed by 2-oxoglutarate dehydrogenase E2 component (dihydrolipoamide succinyltransferase): sucB (FTS_1738).
- Enzyme N6-(dihydrolipoyl)lysine => Enzyme N6-(lipoyl)lysine. Enzyme N6-(dihydrolipoyl)lysine + NAD+ <=> Enzyme N6-(lipoyl)lysine + NADH + H+ (R07618, EC 1.8.1.4). Catalysed by dihydrolipoyl dehydrogenase: lpdA (FTS_0311).
- L-Lysine => Cadaverine. L-Lysine <=> Cadaverine + CO2 (R00462, EC 4.1.1.18). Catalysed by lysine decarboxylase: cadA (FTS_0478).

The pathway described above: Lysine degradation - Francisella tularensis subsp. holarctica FSC200
KEGG pathway fti00310
Class: Metabolism > Amino acid metabolism
